Glycerolipid metabolism in Pandoraea pnomenusa
Subsystem of KBase model GCF_000767615.3, a genome-scale metabolic model of Pandoraea pnomenusa. It holds 3 reactions and 16 genes.
The model file names no subsystems; reactions are grouped by the subsystem or pathway that their identifiers have in BiGG, VMH, KEGG or MetaCyc, so a group may be only a fragment of its pathway.

1. ATP:glycerol 3-phosphotransferase (rxn00615_c0), EC 2.7.1.30
   ATP + Glycerol <-> ADP + H+ + Glycerol-3-phosphate  (cytosol)
   Genes: LV28_RS33065

2. Glycerol:NAD+ oxidoreductase (rxn00763_c0), EC 1.1.1.-, 1.1.1.1, 1.1.1.21
   NAD + Glycerol <-> NADH + H+ + D-Glyceraldehyde  (cytosol)
   Genes: LV28_RS35995 and LV28_RS30140 and LV28_RS47975 and LV28_RS44650 and LV28_RS31145 and LV28_RS41480 and LV28_RS26550

3. D-Glyceraldehyde:NAD+ oxidoreductase (rxn01286_c0), EC 1.2.1.3
   H2O + NAD + D-Glyceraldehyde -> NADH + 2 H+ + Glycerate  (cytosol)
   Genes: LV28_RS47300 and LV28_RS32415 and LV28_RS41645 and LV28_RS42305 and LV28_RS36925 and LV28_RS31555 and LV28_RS32800 and LV28_RS26555